One subsystem of Model Exported from COBRA Toolbox (hongzhonglu/yeast_GEM_multi_omics_analysis), a genome-scale metabolic model of Saccharomyces cerevisiae S288C: 33 reactions and 7 genes.

- ergosterol (s_0665) <-> ergosterol (s_0666) in the cytoplasm. ergosterol transport, encoded by PDR11 or AUS1.
- fecosterol (s_0699) <-> fecosterol (s_0700) in the cytoplasm. fecosterol transport, encoded by PDR11 or AUS1.
- (1->3)-beta-D-glucan (s_0001) <-> (1->3)-beta-D-glucan (s_0002) in the cytoplasm. (1->3)-beta-D-glucan transport, no gene assigned.
- choline (s_0511) <-> choline (s_0512) in the cytoplasm. choline transport, encoded by HNM1 or PNS1.
- zymosterol (s_1568) <-> zymosterol (s_1569) in the cytoplasm. zymosterol transport, encoded by PDR11 or AUS1.
- ATP (s_0434) <-> ATP (s_2856) in the cytoplasm. ATP transport, cytoplasm-cell envelope, no gene assigned.
- ADP (s_0394) <-> ADP (s_3324) in the cytoplasm. ADP transport, cytoplasm-cell envelope, no gene assigned.
- H+ (s_0794) <-> H+ (s_0793) in the cytoplasm. H+ transport, cytoplasm-cell envelope, no gene assigned.
- H2O (s_0803) <-> H2O (s_3449) in the cytoplasm. H2O transport, cytoplasm-cell envelope, encoded by AQY2 or YLL053C or AQY1.
- palmitate (s_3463) <-> palmitate (s_1286) in the cytoplasm. palmitate transport, cell envelope-cytoplasm, no gene assigned.
- palmitoleate (s_3451) <-> palmitoleate (s_1293) in the cytoplasm. palmitoleate transport, cell envelope-cytoplasm, no gene assigned.
- stearate (s_3464) <-> stearate (s_1449) in the cytoplasm. stearate transport, cell envelope-cytoplasm, no gene assigned.
- oleate (s_3459) <-> oleate (s_1260) in the cytoplasm. oleate transport, cell envelope-cytoplasm, no gene assigned.
- icosanoyl-CoA (s_2861) <-> icosanoyl-CoA (s_2878) in the cytoplasm. icosanoyl-CoA transport, cell envelope-cytoplasm, no gene assigned.
- docosanoyl-CoA (s_2863) <-> docosanoyl-CoA (s_2880) in the cytoplasm. docosanoyl-CoA transport, cell envelope-cytoplasm, no gene assigned.
- tetracosanoyl-CoA (s_2865) <-> tetracosanoyl-CoA (s_1479) in the cytoplasm. tetracosanoyl-CoA transport, cell envelope-cytoplasm, no gene assigned.
- hexacosanoyl-CoA (s_2867) <-> hexacosanoyl-CoA (s_0816) in the cytoplasm. hexacosanoyl-CoA transport, cell envelope-cytoplasm, no gene assigned.
- 1-phosphatidyl-1D-myo-inositol 4,5-bisphosphate (1-16:0, 2-16:1) (s_3408) <-> 1-phosphatidyl-1D-myo-inositol 4,5-bisphosphate (1-16:0, 2-16:1) (s_3496) in the cytoplasm. 1-phosphatidyl-1D-myo-inositol 4,5-bisphosphate (1-16:0, 2-16:1) transport, cell envelope-cytoplasm, no gene assigned.
- 1-phosphatidyl-1D-myo-inositol 4,5-bisphosphate (1-16:1, 2-16:1) (s_3409) <-> 1-phosphatidyl-1D-myo-inositol 4,5-bisphosphate (1-16:1, 2-16:1) (s_3499) in the cytoplasm. 1-phosphatidyl-1D-myo-inositol 4,5-bisphosphate (1-16:1, 2-16:1) transport, cell envelope-cytoplasm, no gene assigned.
- 1-phosphatidyl-1D-myo-inositol 4,5-bisphosphate (1-18:0, 2-16:1) (s_3410) <-> 1-phosphatidyl-1D-myo-inositol 4,5-bisphosphate (1-18:0, 2-16:1) (s_3501) in the cytoplasm. 1-phosphatidyl-1D-myo-inositol 4,5-bisphosphate (1-18:0, 2-16:1) transport, cell envelope-cytoplasm, no gene assigned.
- 1-phosphatidyl-1D-myo-inositol 4,5-bisphosphate (1-18:1, 2-16:1) (s_3411) <-> 1-phosphatidyl-1D-myo-inositol 4,5-bisphosphate (1-18:1, 2-16:1) (s_3503) in the cytoplasm. 1-phosphatidyl-1D-myo-inositol 4,5-bisphosphate (1-18:1, 2-16:1) transport, cell envelope-cytoplasm, no gene assigned.
- 1-phosphatidyl-1D-myo-inositol 4,5-bisphosphate (1-16:0, 2-18:1) (s_3412) <-> 1-phosphatidyl-1D-myo-inositol 4,5-bisphosphate (1-16:0, 2-18:1) (s_3505) in the cytoplasm. 1-phosphatidyl-1D-myo-inositol 4,5-bisphosphate (1-16:0, 2-18:1) transport, cell envelope-cytoplasm, no gene assigned.
- 1-phosphatidyl-1D-myo-inositol 4,5-bisphosphate (1-16:1, 2-18:1) (s_3413) <-> 1-phosphatidyl-1D-myo-inositol 4,5-bisphosphate (1-16:1, 2-18:1) (s_3507) in the cytoplasm. 1-phosphatidyl-1D-myo-inositol 4,5-bisphosphate (1-16:1, 2-18:1) transport, cell envelope-cytoplasm, no gene assigned.
- 1-phosphatidyl-1D-myo-inositol 4,5-bisphosphate (1-18:0, 2-18:1) (s_3414) <-> 1-phosphatidyl-1D-myo-inositol 4,5-bisphosphate (1-18:0, 2-18:1) (s_3509) in the cytoplasm. 1-phosphatidyl-1D-myo-inositol 4,5-bisphosphate (1-18:0, 2-18:1) transport, cell envelope-cytoplasm, no gene assigned.
- 1-phosphatidyl-1D-myo-inositol 4,5-bisphosphate (1-18:1, 2-18:1) (s_3415) <-> 1-phosphatidyl-1D-myo-inositol 4,5-bisphosphate (1-18:1, 2-18:1) (s_3511) in the cytoplasm. 1-phosphatidyl-1D-myo-inositol 4,5-bisphosphate (1-18:1, 2-18:1) transport, cell envelope-cytoplasm, no gene assigned.
- 1-phosphatidyl-1D-myo-inositol 4-phosphate (1-16:0, 2-16:1) (s_3325) <-> 1-phosphatidyl-1D-myo-inositol 4-phosphate (1-16:0, 2-16:1) (s_3576) in the cytoplasm. 1-phosphatidyl-1D-myo-inositol 4-phosphate (1-16:0, 2-16:1) transport, cell envelope-cytoplasm, no gene assigned.
- 1-phosphatidyl-1D-myo-inositol 4-phosphate (1-16:1, 2-16:1) (s_3327) <-> 1-phosphatidyl-1D-myo-inositol 4-phosphate (1-16:1, 2-16:1) (s_3577) in the cytoplasm. 1-phosphatidyl-1D-myo-inositol 4-phosphate (1-16:1, 2-16:1) transport, cell envelope-cytoplasm, no gene assigned.
- 1-phosphatidyl-1D-myo-inositol 4-phosphate (1-18:0, 2-16:1) (s_3329) <-> 1-phosphatidyl-1D-myo-inositol 4-phosphate (1-18:0, 2-16:1) (s_3578) in the cytoplasm. 1-phosphatidyl-1D-myo-inositol 4-phosphate (1-18:0, 2-16:1) transport, cell envelope-cytoplasm, no gene assigned.
- 1-phosphatidyl-1D-myo-inositol 4-phosphate (1-18:1, 2-16:1) (s_3331) <-> 1-phosphatidyl-1D-myo-inositol 4-phosphate (1-18:1, 2-16:1) (s_3579) in the cytoplasm. 1-phosphatidyl-1D-myo-inositol 4-phosphate (1-18:1, 2-16:1) transport, cell envelope-cytoplasm, no gene assigned.
- 1-phosphatidyl-1D-myo-inositol 4-phosphate (1-16:0, 2-18:1) (s_3333) <-> 1-phosphatidyl-1D-myo-inositol 4-phosphate (1-16:0, 2-18:1) (s_3580) in the cytoplasm. 1-phosphatidyl-1D-myo-inositol 4-phosphate (1-16:0, 2-18:1) transport, cell envelope-cytoplasm, no gene assigned.
- 1-phosphatidyl-1D-myo-inositol 4-phosphate (1-16:1, 2-18:1) (s_3335) <-> 1-phosphatidyl-1D-myo-inositol 4-phosphate (1-16:1, 2-18:1) (s_3581) in the cytoplasm. 1-phosphatidyl-1D-myo-inositol 4-phosphate (1-16:1, 2-18:1) transport, cell envelope-cytoplasm, no gene assigned.
- 1-phosphatidyl-1D-myo-inositol 4-phosphate (1-18:0, 2-18:1) (s_3337) <-> 1-phosphatidyl-1D-myo-inositol 4-phosphate (1-18:0, 2-18:1) (s_3582) in the cytoplasm. 1-phosphatidyl-1D-myo-inositol 4-phosphate (1-18:0, 2-18:1) transport, cell envelope-cytoplasm, no gene assigned.
- 1-phosphatidyl-1D-myo-inositol 4-phosphate (1-18:1, 2-18:1) (s_3339) <-> 1-phosphatidyl-1D-myo-inositol 4-phosphate (1-18:1, 2-18:1) (s_3583) in the cytoplasm. 1-phosphatidyl-1D-myo-inositol 4-phosphate (1-18:1, 2-18:1) transport, cell envelope-cytoplasm, no gene assigned.

Genes: PDR11, AUS1, HNM1, PNS1, AQY2, YLL053C, AQY1

Subsystem: Transport [c, ce]